Reactions with no subsystem in Mycolicibacterium chubuense NBB4 (part 1 of 3)
Subsystem of KBase model GCF_000266905.1, a genome-scale metabolic model of Mycolicibacterium chubuense NBB4. It holds 268 reactions and 319 genes.

- 24 UDP-glucose + Palmitoyllipoteichoic acid (n=24), linked, unsubstituted <-> 24 UDP + Palmitoyllipoteichoic acid (n=24), linked, glucose substituted in the cytosol. palmitoyl-lipoteichoic acid synthesis (n=24), linked, glucose substituted (EC 2.4.1.52), encoded by MYCCH_RS15615.
- ATP + CoA + fa6 -> PPi + AMP + fa6coa in the cytosol. FACOAL160(ISO) (EC 6.2.1.3), encoded by MYCCH_RS05920 and MYCCH_RS14480 and MYCCH_RS00570 and MYCCH_RS22415 and MYCCH_RS13500 and MYCCH_RS17225 and MYCCH_RS15955 and MYCCH_RS19185 and MYCCH_RS21290 and MYCCH_RS28260 and MYCCH_RS14560 and MYCCH_RS17470 and MYCCH_RS14265 and MYCCH_RS21695 and MYCCH_RS15610 and MYCCH_RS20545 and MYCCH_RS15860 and MYCCH_RS07745 and MYCCH_RS28825 and MYCCH_RS19245 and MYCCH_RS08570 and MYCCH_RS01150 and MYCCH_RS22375 and MYCCH_RS03290 and MYCCH_RS08435 and MYCCH_RS13490 and MYCCH_RS21280 and MYCCH_RS22810 and MYCCH_RS27740 and MYCCH_RS17460 and MYCCH_RS08440 and MYCCH_RS14230 and MYCCH_RS17955 and MYCCH_RS00920 and MYCCH_RS08125 and MYCCH_RS01075 and MYCCH_RS28745 and MYCCH_RS28335 and MYCCH_RS03770 and MYCCH_RS22370 and MYCCH_RS08430 and MYCCH_RS11290 and MYCCH_RS17220 and MYCCH_RS18540 and MYCCH_RS22610 and MYCCH_RS00995 and MYCCH_RS01550 and MYCCH_RS18170 and MYCCH_RS08505 and MYCCH_RS01810.
- fa6coa + 1-isohexadecanoyl-sn-glycerol 3-phosphate -> CoA + H+ + 1,2-diisohexadecanoyl-sn-glycerol 3-phosphate in the cytosol. isohexadecanoyl-1-acylglycerol-3-phosphate O-acyltransferase (EC 2.3.1.51), encoded by MYCCH_RS24530 and MYCCH_RS15585 and MYCCH_RS17175 and MYCCH_RS14065 and MYCCH_RS24525 and MYCCH_RS08910.
- CTP + 1,2-diisohexadecanoyl-sn-glycerol 3-phosphate <-> PPi + H+ + CDP-1,2-diisohexadecanoylglycerol in the cytosol. isohexadecanoyl-phosphatidate cytidylyltransferase (EC 2.7.7.41), encoded by MYCCH_RS09645.
- L-Serine + CDP-1,2-diisohexadecanoylglycerol -> CMP + 2 H+ + Diisohexadecanoylphosphatidylserine in the cytosol. isohexadecanoyl-CDPdiacylglycerol-serine O-phosphatidyltransferase (EC 2.7.8.8), encoded by MYCCH_RS02565.
- 2 H+ + Diisohexadecanoylphosphatidylserine <-> CO2 + Diisohexadecanoylphosphatidylethanolamine in the cytosol. isohexadecanoyl-phosphatidylserine decarboxylase (EC 4.1.1.65), encoded by MYCCH_RS02570 and MYCCH_RS20255.
- Glycerol-3-phosphate + CDP-1,2-diisohexadecanoylglycerol <-> CMP + Diisohexadecanoylphosphatidylglycerophosphate in the cytosol. isohexadecanoyl-CDPdiacylglycerol:sn-glycerol-3-phosphate 3-phosphatidyltransferase (EC 2.7.8.5), encoded by MYCCH_RS11180 and MYCCH_RS10250 and MYCCH_RS13435.
- H2O + Diisohexadecanoylphosphatidylglycerophosphate -> Phosphate + H+ + Diisohexadecanoylphosphatidylglycerol in the cytosol. isohexadecanoyl-Phosphatidylglycerophosphate phosphohydrolase (EC 3.1.3.27), encoded by MYCCH_RS23525.
- 2 Diisohexadecanoylphosphatidylglycerol <-> Glycerol + Isohexadecanoylcardiolipin (B. subtilis) in the cytosol. isohexadecanoyl-cardiolipin synthase, encoded by MYCCH_RS03720 and MYCCH_RS03625.
- 2 Phosphatidylglycerol dioctadecanoyl <-> Glycerol + Stearoylcardiolipin (B. subtilis) in the cytosol. stearoyl-cardiolipin synthase, encoded by MYCCH_RS03720 and MYCCH_RS03625.
- 2 Diisoheptadecanoylphosphatidylglycerol <-> Glycerol + Isoheptadecanoylcardiolipin (B. subtilis) in the cytosol. isoheptadecanoyl-cardiolipin synthase, encoded by MYCCH_RS03720 and MYCCH_RS03625.
- 2 Dianteisoheptadecanoylphosphatidylglycerol <-> Glycerol + Anteisoheptadecanoylcardiolipin (B. subtilis) in the cytosol. anteisoheptadecanoyl-cardiolipin synthase, encoded by MYCCH_RS03720 and MYCCH_RS03625.
- 2 Phosphatidylglycerol ditetradecanoyl <-> Glycerol + Myristoylcardiolipin (B. subtilis) in the cytosol. myristoyl-cardiolipin synthase, encoded by MYCCH_RS03720 and MYCCH_RS03625.
- 2 Diisopentadecanoylphosphatidylglycerol <-> Glycerol + Isopentadecanoylcardiolipin (B. subtilis) in the cytosol. isopentadecanoyl-cardiolipin synthase, encoded by MYCCH_RS03720 and MYCCH_RS03625.
- 2 Phosphatidylglycerol dihexadecanoyl <-> Glycerol + Palmitoylcardiolipin (B. subtilis) in the cytosol. palmitoyl-cardiolipin synthase, encoded by MYCCH_RS03720 and MYCCH_RS03625.
- 2 Diisotetradecanoylphosphatidylglycerol <-> Glycerol + Isotetradecanoylcardiolipin (B. subtilis) in the cytosol. isotetradecanoyl-cardiolipin synthase, encoded by MYCCH_RS03720 and MYCCH_RS03625.
- 2 Dianteisopentadecanoylphosphatidylglycerol <-> Glycerol + Anteisopentadecanoylcardiolipin (B. subtilis) in the cytosol. anteisopentadecanoyl-cardiolipin synthase, encoded by MYCCH_RS03720 and MYCCH_RS03625.
- 41.2914 ATP + 0.00793966 NAD + 0.00793966 NADP + 0.00793966 CoA + 0.00793966 FAD + 0.00793966 Pyridoxal phosphate + 0.00793966 S-Adenosyl-L-methionine + 0.261005 L-Glutamate + 0.00793966 Heme + 0.00793966 Mn2+ + 0.409331 Glycine + 0.00793966 Zn2+ + 0.267561 L-Alanine + 0.0424026 GTP + 0.323695 L-Lysine + 0.148326 L-Aspartate + 0.00793966 GSH + 0.00793966 Sulfate + 0.193398 L-Arginine + 0.0261242 CTP + 0.261005 L-Glutamine + 0.216753 L-Serine + 0.00793966 TPP + 0.00793966 Cu2+ + 0.113498 L-Methionine + 0.0282247 UTP + 0.00793966 Ca2+ + 0.0544956 L-Tryptophan + 0.176189 L-Phenylalanine + 41.257 H+ + 0.11104 L-Tyrosine + 0.056954 L-Cysteine + 0.00793966 Tetrahydrofolate + 0.00793966 Cl- + 0.34746 L-Leucine + 0.00851725 dATP + 0.00793966 Putrescine + 0.0819482 L-Histidine + 0.161028 L-Proline + 0.148326 L-Asparagine + 0.00793966 Co2+ + 0.307716 L-Valine + 0.186842 L-Threonine + 0.00793966 Calomide + 0.00793966 10-Formyltetrahydrofolate + 0.00793966 K+ + 0.00793966 Riboflavin + 0.0183511 dGTP + 0.00793966 Mg + 0.00793966 Spermidine + 0.270429 L-Isoleucine + 0.00793966 5-Methyltetrahydrofolate + 0.0183511 dCTP + 0.00851725 TTP + 0.00793966 Siroheme + 0.00180606 Bactoprenyl diphosphate + 0.00793966 Fe2+ + 0.00793966 fe3 + 0.00180606 tcam + 0.00793966 ACP + 0.00793966 2-Demethylmenaquinone 8 + 0.00793966 Menaquinone 8 + 0.00858713 phosphatidylethanolamine dioctadecanoyl + 0.00858713 Phosphatidylglycerol dioctadecanoyl + 0.00793966 Ubiquinone-8 + 0.00180606 Peptidoglycan polymer (n subunits) + 0.00180606 glycerol teichoic acid (n=45), linked, unsubstituted + 0.00180606 glycerol teichoic acid (n=45), linked, D-ala substituted + 0.00180606 glycerol teichoic acid (n=45), linked, glucose substituted + 0.00858713 Diisoheptadecanoylphosphatidylethanolamine + 0.00858713 Dianteisoheptadecanoylphosphatidylethanolamine + 0.00858713 Diisoheptadecanoylphosphatidylglycerol + 0.00858713 Dianteisoheptadecanoylphosphatidylglycerol + 0.00180606 Stearoyllipoteichoic acid (n=24), linked, unsubstituted + 0.00180606 Isoheptadecanoyllipoteichoic acid (n=24), linked, unsubstituted + 0.00180606 Anteisoheptadecanoyllipoteichoic acid (n=24), linked, unsubstituted + 0.00180606 Stearoyllipoteichoic acid (n=24), linked, glucose substituted + 0.00180606 Isoheptadecanoyllipoteichoic acid (n=24), linked, glucose substituted + 0.00180606 Anteisoheptadecanoyllipoteichoic acid (n=24), linked, glucose substituted + 0.00180606 Stearoyllipoteichoic acid (n=24), linked, N-acetyl-D-glucosamine + 0.00180606 Isoheptadecanoyllipoteichoic acid (n=24), linked, N-acetyl-D-glucosamine + 0.00180606 Anteisoheptadecanoyllipoteichoic acid (n=24), linked, N-acetyl-D-glucosamine + 0.00180606 Stearoyllipoteichoic acid (n=24), linked, D-alanine substituted + 0.00180606 Isoheptadecanoyllipoteichoic acid (n=24), linked, D-alanine substituted + 0.00180606 Anteisoheptadecanoyllipoteichoic acid (n=24), linked, D-alanine substituted + 0.00858713 Stearoylcardiolipin (B. subtilis) + 0.00858713 Isoheptadecanoylcardiolipin (B. subtilis) + 0.00858713 Anteisoheptadecanoylcardiolipin (B. subtilis) + Protein biosynthesis + DNA replication + RNA transcription -> 45.354 H2O + 41.257 ADP + 41.2491 Phosphate + 0.184883 PPi + 0.00793966 Dimethylbenzimidazole + 0.00793966 Cobinamide + Biomass + 0.00793966 apo-ACP + 0.00722423 Peptidoglycan polymer (n-1 subunits) in the cytosol. GramPositiveBiomass auto biomass, no gene assigned.
- Undecaprenyl-diphospho-N-acetylmuramoyl--N-acetylglucosamine-L-ala-D-glu-meso-2-6-diaminopimeloyl-D-ala-D-ala + Peptidoglycan polymer (n-1 subunits) <-> Bactoprenyl diphosphate + Peptidoglycan polymer (n subunits) in the cytosol. Peptidoglycan subunit synthesis, encoded by MYCCH_RS03845 and MYCCH_RS23505 and MYCCH_RS25890.
- Prenol-45n teichoic acid-alanine substituted + Peptidoglycan polymer (n-1 subunits) -> H+ + Undecaprenylphosphate + glycerol teichoic acid (n=45), linked, D-ala substituted in the cytosol. Teichoic acid (D-alanine substituted) export (EC 3.6.3.40), no gene assigned.
- Prenol-45n teichoic acid-glucose substituted + Peptidoglycan polymer (n-1 subunits) -> H+ + Undecaprenylphosphate + glycerol teichoic acid (n=45), linked, glucose substituted in the cytosol. Teichoic acid (glucose substituted) export (EC 3.6.3.40), no gene assigned.
- Prenol-45n teichoic acid + Peptidoglycan polymer (n-1 subunits) -> H+ + Undecaprenylphosphate + glycerol teichoic acid (n=45), linked, unsubstituted in the cytosol. Teichoic acid (unsubstituted) export (EC 3.6.3.40), no gene assigned.
- Glycerol-3-phosphate + fa6coa -> CoA + 1-isohexadecanoyl-sn-glycerol 3-phosphate in the cytosol. isohexadecanoyl-glycerol-3-phosphate O-acyltransferase (EC 2.3.1.15), encoded by MYCCH_RS17170.
- CoA + 2 H+ + 14-methyl-pentadecanoyl-ACP <-> fa6coa + ACP in the cytosol. 14-methyl-pentadecanoyl-ACP:[acyl-carrier-protein] transferase (EC 2.3.1.0), encoded by MYCCH_RS16025 and MYCCH_RS13520 and MYCCH_RS21335.
- CoA + Myristoyl-ACP <-> Myristoyl-CoA + ACP in the cytosol. [Acyl-carrier-protein] acetyltransferase, encoded by MYCCH_RS16025 and MYCCH_RS13520 and MYCCH_RS21335.
- Glycerol-3-phosphate + Myristoyl-CoA -> CoA + 1-tetradecanoyl-sn-glycerol 3-phosphate in the cytosol. myristoyl-glycerol-3-phosphate O-acyltransferase (EC 2.3.1.15), encoded by MYCCH_RS17170.
- H+ + Myristoyl-CoA + 1-tetradecanoyl-sn-glycerol 3-phosphate -> CoA + 1,2-ditetradecanoyl-sn-glycerol 3-phosphate in the cytosol. myristoyl-1-acylglycerol-3-phosphate O-acyltransferase (EC 2.3.1.51), encoded by MYCCH_RS24530 and MYCCH_RS15585 and MYCCH_RS17175 and MYCCH_RS14065 and MYCCH_RS24525 and MYCCH_RS08910.
- CoA + H+ + Octodecanoyl-ACP <-> strcoa + ACP in the cytosol. stearyl-ACP:[acyl-carrier-protein] transferase (EC 2.3.1.3), encoded by MYCCH_RS16025 and MYCCH_RS13520 and MYCCH_RS21335.
- H+ + strcoa + 1-octadecanoyl-sn-glycerol 3-phosphate -> CoA + 1,2-dioctadecanoyl-sn-glycerol 3-phosphate in the cytosol. stearoyl-1-acylglycerol-3-phosphate O-acyltransferase (EC 2.3.1.51), encoded by MYCCH_RS24530 and MYCCH_RS15585 and MYCCH_RS17175 and MYCCH_RS14065 and MYCCH_RS24525 and MYCCH_RS08910.
- CoA + 2 H+ + 13-methyl-tetra-decanoyl-ACP <-> fa3coa + ACP in the cytosol. 13-methyl-tetra-decanoyl-ACP:[acyl-carrier-protein] transferase (EC 2.3.1.0), encoded by MYCCH_RS16025 and MYCCH_RS13520 and MYCCH_RS21335.
- Glycerol-3-phosphate + fa3coa -> CoA + 1-isopentadecanoyl-sn-glycerol 3-phosphate in the cytosol. isopentadecanoyl-glycerol-3-phosphate O-acyltransferase (EC 2.3.1.15), encoded by MYCCH_RS17170.
- fa3coa + 1-isopentadecanoyl-sn-glycerol 3-phosphate -> CoA + H+ + 1,2-diisopentadecanoyl-sn-glycerol 3-phosphate in the cytosol. isopentadecanoyl-1-acylglycerol-3-phosphate O-acyltransferase (EC 2.3.1.51), encoded by MYCCH_RS24530 and MYCCH_RS15585 and MYCCH_RS17175 and MYCCH_RS14065 and MYCCH_RS24525 and MYCCH_RS08910.
- CTP + 1,2-diisopentadecanoyl-sn-glycerol 3-phosphate <-> PPi + H+ + CDP-1,2-diisopentadecanoylglycerol in the cytosol. isopentadecanoyl-phosphatidate cytidylyltransferase (EC 2.7.7.41), encoded by MYCCH_RS09645.
- Glycerol-3-phosphate + CDP-1,2-diisopentadecanoylglycerol <-> CMP + Diisopentadecanoylphosphatidylglycerophosphate in the cytosol. isopentadecanoyl-CDPdiacylglycerol:sn-glycerol-3-phosphate 3-phosphatidyltransferase (EC 2.7.8.5), encoded by MYCCH_RS11180 and MYCCH_RS10250 and MYCCH_RS13435.
- H2O + Diisopentadecanoylphosphatidylglycerophosphate -> Phosphate + H+ + Diisopentadecanoylphosphatidylglycerol in the cytosol. isopentadecanoyl-Phosphatidylglycerophosphate phosphohydrolase (EC 3.1.3.27), encoded by MYCCH_RS23525.
- L-Serine + CDP-1,2-diisopentadecanoylglycerol -> CMP + 2 H+ + Diisopentadecanoylphosphatidylserine in the cytosol. isopentadecanoyl-CDPdiacylglycerol-serine O-phosphatidyltransferase (EC 2.7.8.8), encoded by MYCCH_RS02565.
- 2 H+ + Diisopentadecanoylphosphatidylserine <-> CO2 + Diisopentadecanoylphosphatidylethanolamine in the cytosol. isopentadecanoyl-phosphatidylserine decarboxylase (EC 4.1.1.65), encoded by MYCCH_RS02570 and MYCCH_RS20255.
- 2-Methylbutyryl-CoA + ACP <-> CoA + H+ + 2-methylbutyryl-ACP in the cytosol. 2-methylbutanoyl-CoA:[acyl-carrier-protein] transferase (EC 2.3.1.0), encoded by MYCCH_RS16025 and MYCCH_RS13520 and MYCCH_RS21335.
- Malonyl-acyl-carrierprotein- + 2-methylbutyryl-ACP -> CO2 + ACP + 4-methyl-3-oxo-hexanoyl-ACP in the cytosol. 4-methyl-3-oxo-hexanoyl-ACP:malonyl-[acyl-carrier-protein] C-acyltransferase (decarboxylating) (EC 2.3.1.0), encoded by MYCCH_RS04815 and MYCCH_RS09585 and MYCCH_RS16035 and MYCCH_RS16040 and MYCCH_RS25185.
- Isobutyryl-CoA + ACP <-> CoA + H+ + isobutyryl-ACP in the cytosol. 2-methylpropionyl-CoA:[acyl-carrier-protein] transferase (EC 2.3.1.0), encoded by MYCCH_RS16025 and MYCCH_RS13520 and MYCCH_RS21335.
- Malonyl-acyl-carrierprotein- + isobutyryl-ACP -> CO2 + ACP + 4-methyl-3-oxo-pentanoyl-ACP in the cytosol. 2-methylpropionyl-ACP:malonyl-[acyl-carrier-protein] C-acyltransferase (decarboxylating) (EC 2.3.1.0), encoded by MYCCH_RS04815 and MYCCH_RS09585 and MYCCH_RS16035 and MYCCH_RS16040 and MYCCH_RS25185.
- CoA + 2 H+ + 14-methyl-hexa-decanoyl-ACP <-> fa12coa + ACP in the cytosol. 14-methyl-hexa-decanoyl-ACP:[acyl-carrier-protein] transferase (EC 2.3.1.0), encoded by MYCCH_RS16025 and MYCCH_RS13520 and MYCCH_RS21335.
- fa12coa + 1-anteisoheptadecanoyl-sn-glycerol 3-phosphate -> CoA + H+ + 1,2-dianteisoheptadecanoyl-sn-glycerol 3-phosphate in the cytosol. anteisoheptadecanoyl-1-acylglycerol-3-phosphate O-acyltransferase (EC 2.3.1.51), encoded by MYCCH_RS24530 and MYCCH_RS17175 and MYCCH_RS15585 and MYCCH_RS14065 and MYCCH_RS24525 and MYCCH_RS08910.
- CTP + 1,2-dianteisoheptadecanoyl-sn-glycerol 3-phosphate <-> PPi + H+ + CDP-1,2-dianteisoheptadecanoylglycerol in the cytosol. anteisoheptadecanoyl-phosphatidate cytidylyltransferase (EC 2.7.7.41), encoded by MYCCH_RS09645.
- L-Serine + CDP-1,2-dianteisoheptadecanoylglycerol -> CMP + 2 H+ + Dianteisoheptadecanoylphosphatidylserine in the cytosol. anteisoheptadecanoyl-CDPdiacylglycerol-serine O-phosphatidyltransferase (EC 2.7.8.8), encoded by MYCCH_RS02565.
- 2 H+ + Dianteisoheptadecanoylphosphatidylserine <-> CO2 + Dianteisoheptadecanoylphosphatidylethanolamine in the cytosol. anteisoheptadecanoyl-phosphatidylserine decarboxylase (EC 4.1.1.65), encoded by MYCCH_RS02570 and MYCCH_RS20255.
- Glycerol-3-phosphate + CDP-1,2-dianteisoheptadecanoylglycerol <-> CMP + Dianteisoheptadecanoylphosphatidylglycerophosphate in the cytosol. anteisoheptadecanoyl-CDPdiacylglycerol:sn-glycerol-3-phosphate 3-phosphatidyltransferase (EC 2.7.8.5), encoded by MYCCH_RS10250 and MYCCH_RS11180 and MYCCH_RS13435.
- H2O + Dianteisoheptadecanoylphosphatidylglycerophosphate -> Phosphate + H+ + Dianteisoheptadecanoylphosphatidylglycerol in the cytosol. anteisoheptadecanoyl-Phosphatidylglycerophosphate phosphohydrolase (EC 3.1.3.27), encoded by MYCCH_RS23525.
- ADP + 1,2-dianteisoheptadecanoyl-sn-glycerol 3-phosphate -> ATP + 1,2-Dianteisoheptadecanoyl-sn-glycerol in the cytosol. anteisoheptadecanoyl-Diacylglycerol kinase (EC 2.7.1.107), no gene assigned.
- UDP-glucose + 1,2-Dianteisoheptadecanoyl-sn-glycerol -> UDP + Monoglucosyl-1,2 dianteisoheptadecanoylglycerol in the cytosol. anteisoheptadecanoyl-UDP-glucosyltransferase (monoglucosyl), no gene assigned.
- UDP-glucose + Monoglucosyl-1,2 dianteisoheptadecanoylglycerol -> UDP + Diglucosyl-1,2 dianteisoheptadecanoylglycerol in the cytosol. anteisoheptadecanoyl-UDP-glucosyltransferase (diglucosyl), no gene assigned.
- 24 CDPglycerol + Diglucosyl-1,2 dianteisoheptadecanoylglycerol -> 24 CMP + 24 H+ + Anteisoheptadecanoyllipoteichoic acid (n=24), linked, unsubstituted in the cytosol. anteisoheptadecanoyl-lipoteichoic acid synthesis (n=24), linked, unsubstituted (EC 2.7.8.12), no gene assigned.
- 24 UDP-N-acetylglucosamine + Anteisoheptadecanoyllipoteichoic acid (n=24), linked, unsubstituted <-> 24 UDP + Anteisoheptadecanoyllipoteichoic acid (n=24), linked, N-acetyl-D-glucosamine in the cytosol. anteisoheptadecanoyl-lipoteichoic acid synthesis (n=24), linked, N-acetylglucosamine substituted (EC 2.7.8.-), encoded by MYCCH_RS18515.
- 24 UDP-glucose + Anteisoheptadecanoyllipoteichoic acid (n=24), linked, unsubstituted <-> 24 UDP + Anteisoheptadecanoyllipoteichoic acid (n=24), linked, glucose substituted in the cytosol. anteisoheptadecanoyl-lipoteichoic acid synthesis (n=24), linked, glucose substituted (EC 2.4.1.52), encoded by MYCCH_RS15615.
- 24 ATP + 24 D-Alanine + Anteisoheptadecanoyllipoteichoic acid (n=24), linked, unsubstituted -> 24 PPi + 24 AMP + 48 H+ + Anteisoheptadecanoyllipoteichoic acid (n=24), linked, D-alanine substituted in the cytosol. anteisoheptadecanoyl-lipoteichoic acid synthesis (n=24), unlinked, D-alanine substituted, no gene assigned.
- Glycerol-3-phosphate + fa12coa -> CoA + 1-anteisoheptadecanoyl-sn-glycerol 3-phosphate in the cytosol. anteisoheptadecanoyl-glycerol-3-phosphate O-acyltransferase (EC 2.3.1.15), encoded by MYCCH_RS17170.
- CoA + 2 H+ + 12-methyl-tetra-decanoyl-ACP <-> fa4coa + ACP in the cytosol. 12-methyl-tetra-decanoyl-ACP:[acyl-carrier-protein] transferase (EC 2.3.1.0), encoded by MYCCH_RS16025 and MYCCH_RS13520 and MYCCH_RS21335.
- Glycerol-3-phosphate + fa4coa -> CoA + 1-anteisopentadecanoyl-sn-glycerol 3-phosphate in the cytosol. anteisopentadecanoyl-glycerol-3-phosphate O-acyltransferase (EC 2.3.1.15), encoded by MYCCH_RS17170.
- fa4coa + 1-anteisopentadecanoyl-sn-glycerol 3-phosphate -> CoA + H+ + 1,2-dianteisopentadecanoyl-sn-glycerol 3-phosphate in the cytosol. anteisopentadecanoyl-1-acylglycerol-3-phosphate O-acyltransferase (EC 2.3.1.51), encoded by MYCCH_RS24530 and MYCCH_RS15585 and MYCCH_RS17175 and MYCCH_RS14065 and MYCCH_RS24525 and MYCCH_RS08910.
- CTP + 1,2-dianteisopentadecanoyl-sn-glycerol 3-phosphate <-> PPi + H+ + CDP-1,2-dianteisopentadecanoylglycerol in the cytosol. anteisopentadecanoyl-phosphatidate cytidylyltransferase (EC 2.7.7.41), encoded by MYCCH_RS09645.
- L-Serine + CDP-1,2-dianteisopentadecanoylglycerol -> CMP + 2 H+ + Dianteisopentadecanoylphosphatidylserine in the cytosol. anteisopentadecanoyl-CDPdiacylglycerol-serine O-phosphatidyltransferase (EC 2.7.8.8), encoded by MYCCH_RS02565.
- 2 H+ + Dianteisopentadecanoylphosphatidylserine <-> CO2 + Dianteisopentadecanoylphosphatidylethanolamine in the cytosol. anteisopentadecanoyl-phosphatidylserine decarboxylase (EC 4.1.1.65), encoded by MYCCH_RS02570 and MYCCH_RS20255.
- Glycerol-3-phosphate + CDP-1,2-dianteisopentadecanoylglycerol <-> CMP + Dianteisopentadecanoylphosphatidylglycerophosphate in the cytosol. anteisopentadecanoyl-CDPdiacylglycerol:sn-glycerol-3-phosphate 3-phosphatidyltransferase (EC 2.7.8.5), encoded by MYCCH_RS10250 and MYCCH_RS11180 and MYCCH_RS13435.
- H2O + Dianteisopentadecanoylphosphatidylglycerophosphate -> Phosphate + H+ + Dianteisopentadecanoylphosphatidylglycerol in the cytosol. anteisopentadecanoyl-Phosphatidylglycerophosphate phosphohydrolase (EC 3.1.3.27), encoded by MYCCH_RS23525.
- CoA + 2 H+ + 12-methyl-tridecanoyl-ACP <-> fa1coa + ACP in the cytosol. 12-methyl-tridecanoyl-ACP:[acyl-carrier-protein] transferase (EC 2.3.1.0), encoded by MYCCH_RS16025 and MYCCH_RS13520 and MYCCH_RS21335.
- fa1coa + 1-isotetradecanoyl-sn-glycerol 3-phosphate -> CoA + H+ + 1,2-diisotetradecanoyl-sn-glycerol 3-phosphate in the cytosol. isotetradecanoyl-1-acylglycerol-3-phosphate O-acyltransferase (EC 2.3.1.51), encoded by MYCCH_RS24530 and MYCCH_RS15585 and MYCCH_RS17175 and MYCCH_RS14065 and MYCCH_RS24525 and MYCCH_RS08910.
- CTP + 1,2-diisotetradecanoyl-sn-glycerol 3-phosphate <-> PPi + H+ + CDP-1,2-diisotetradecanoylglycerol in the cytosol. isotetradecanoyl-phosphatidate cytidylyltransferase (EC 2.7.7.41), encoded by MYCCH_RS09645.
- L-Serine + CDP-1,2-diisotetradecanoylglycerol -> CMP + 2 H+ + Diisotetradecanoylphosphatidylserine in the cytosol. isotetradecanoyl-CDPdiacylglycerol-serine O-phosphatidyltransferase (EC 2.7.8.8), encoded by MYCCH_RS02565.
- 2 H+ + Diisotetradecanoylphosphatidylserine <-> CO2 + Diisotetradecanoylphosphatidylethanolamine in the cytosol. isotetradecanoyl-phosphatidylserine decarboxylase (EC 4.1.1.65), encoded by MYCCH_RS02570 and MYCCH_RS20255.
- Glycerol-3-phosphate + CDP-1,2-diisotetradecanoylglycerol <-> CMP + Diisotetradecanoylphosphatidylglycerophosphate in the cytosol. isotetradecanoyl-CDPdiacylglycerol:sn-glycerol-3-phosphate 3-phosphatidyltransferase (EC 2.7.8.5), encoded by MYCCH_RS11180 and MYCCH_RS10250 and MYCCH_RS13435.
- H2O + Diisotetradecanoylphosphatidylglycerophosphate -> Phosphate + H+ + Diisotetradecanoylphosphatidylglycerol in the cytosol. isotetradecanoyl-Phosphatidylglycerophosphate phosphohydrolase (EC 3.1.3.27), encoded by MYCCH_RS23525.
- Glycerol-3-phosphate + fa1coa -> CoA + 1-isotetradecanoyl-sn-glycerol 3-phosphate in the cytosol. isotetradecanoyl-glycerol-3-phosphate O-acyltransferase (EC 2.3.1.15), encoded by MYCCH_RS17170.
- CoA + 2 H+ + 15-methyl-hexa-decanoyl-ACP <-> fa11coa + ACP in the cytosol. 15-methyl-hexa-decanoyl-ACP:[acyl-carrier-protein] transferase (EC 2.3.1.0), encoded by MYCCH_RS16025 and MYCCH_RS13520 and MYCCH_RS21335.
- Glycerol-3-phosphate + fa11coa -> CoA + 1-isoheptadecanoyl-sn-glycerol 3-phosphate in the cytosol. isoheptadecanoyl-glycerol-3-phosphate O-acyltransferase (EC 2.3.1.15), encoded by MYCCH_RS17170.
- fa11coa + 1-isoheptadecanoyl-sn-glycerol 3-phosphate -> CoA + H+ + 1,2-diisoheptadecanoyl-sn-glycerol 3-phosphate in the cytosol. isoheptadecanoyl-1-acylglycerol-3-phosphate O-acyltransferase (EC 2.3.1.51), encoded by MYCCH_RS24530 and MYCCH_RS15585 and MYCCH_RS17175 and MYCCH_RS14065 and MYCCH_RS24525 and MYCCH_RS08910.
- CTP + 1,2-diisoheptadecanoyl-sn-glycerol 3-phosphate <-> PPi + H+ + CDP-1,2-diisoheptadecanoylglycerol in the cytosol. isoheptadecanoyl-phosphatidate cytidylyltransferase (EC 2.7.7.41), encoded by MYCCH_RS09645.
- L-Serine + CDP-1,2-diisoheptadecanoylglycerol -> CMP + 2 H+ + Diisoheptadecanoylphosphatidylserine in the cytosol. isoheptadecanoyl-CDPdiacylglycerol-serine O-phosphatidyltransferase (EC 2.7.8.8), encoded by MYCCH_RS02565.
- 2 H+ + Diisoheptadecanoylphosphatidylserine <-> CO2 + Diisoheptadecanoylphosphatidylethanolamine in the cytosol. isoheptadecanoyl-phosphatidylserine decarboxylase (EC 4.1.1.65), encoded by MYCCH_RS02570 and MYCCH_RS20255.
- Glycerol-3-phosphate + CDP-1,2-diisoheptadecanoylglycerol <-> CMP + Diisoheptadecanoylphosphatidylglycerophosphate in the cytosol. isoheptadecanoyl-CDPdiacylglycerol:sn-glycerol-3-phosphate 3-phosphatidyltransferase (EC 2.7.8.5), encoded by MYCCH_RS10250 and MYCCH_RS11180 and MYCCH_RS13435.
- H2O + Diisoheptadecanoylphosphatidylglycerophosphate -> Phosphate + H+ + Diisoheptadecanoylphosphatidylglycerol in the cytosol. isoheptadecanoyl-Phosphatidylglycerophosphate phosphohydrolase (EC 3.1.3.27), encoded by MYCCH_RS23525.
- ADP + 1,2-diisoheptadecanoyl-sn-glycerol 3-phosphate -> ATP + 1,2-Diisoheptadecanoyl-sn-glycerol in the cytosol. isoheptadecanoyl-Diacylglycerol kinase (EC 2.7.1.107), no gene assigned.
- UDP-glucose + 1,2-Diisoheptadecanoyl-sn-glycerol -> UDP + Monoglucosyl-1,2 diisoheptadecanoylglycerol in the cytosol. isoheptadecanoyl-UDP-glucosyltransferase (monoglucosyl), no gene assigned.
- UDP-glucose + Monoglucosyl-1,2 diisoheptadecanoylglycerol -> UDP + Diglucosyl-1,2 diisoheptadecanoylglycerol in the cytosol. isoheptadecanoyl-UDP-glucosyltransferase (diglucosyl), no gene assigned.
- 24 CDPglycerol + Diglucosyl-1,2 diisoheptadecanoylglycerol -> 24 CMP + 24 H+ + Isoheptadecanoyllipoteichoic acid (n=24), linked, unsubstituted in the cytosol. isoheptadecanoyl-lipoteichoic acid synthesis (n=24), linked, unsubstituted (EC 2.7.8.12), no gene assigned.
- 24 UDP-N-acetylglucosamine + Isoheptadecanoyllipoteichoic acid (n=24), linked, unsubstituted <-> 24 UDP + Isoheptadecanoyllipoteichoic acid (n=24), linked, N-acetyl-D-glucosamine in the cytosol. isoheptadecanoyl-lipoteichoic acid synthesis (n=24), linked, N-acetylglucosamine substituted (EC 2.7.8.-), encoded by MYCCH_RS18515.
- 24 UDP-glucose + Isoheptadecanoyllipoteichoic acid (n=24), linked, unsubstituted <-> 24 UDP + Isoheptadecanoyllipoteichoic acid (n=24), linked, glucose substituted in the cytosol. isoheptadecanoyl-lipoteichoic acid synthesis (n=24), linked, glucose substituted (EC 2.4.1.52), encoded by MYCCH_RS15615.
- 24 ATP + 24 D-Alanine + Isoheptadecanoyllipoteichoic acid (n=24), linked, unsubstituted -> 24 PPi + 24 AMP + 48 H+ + Isoheptadecanoyllipoteichoic acid (n=24), linked, D-alanine substituted in the cytosol. isoheptadecanoyl-lipoteichoic acid synthesis (n=24), unlinked, D-alanine substituted, no gene assigned.
- Isovaleryl-CoA + ACP <-> CoA + H+ + isovaleryl-ACP in the cytosol. 3-methylbutanoyl-CoA:[acyl-carrier-protein] transferase (EC 2.3.1.0), encoded by MYCCH_RS16025 and MYCCH_RS13520 and MYCCH_RS21335.
- Malonyl-acyl-carrierprotein- + isovaleryl-ACP -> CO2 + ACP + 5-methyl-3-oxo-hexanoyl-ACP in the cytosol. 3-methylbutanoyl-ACP:malonyl-[acyl-carrier-protein] C-acyltransferase (decarboxylating) (EC 2.3.1.0), encoded by MYCCH_RS04815 and MYCCH_RS09585 and MYCCH_RS16035 and MYCCH_RS16040 and MYCCH_RS25185.
- NADPH + H+ + 5-methyl-3-oxo-hexanoyl-ACP <-> NADP + 5-methyl-3-hydroxy-hexanoyl-ACP in the cytosol. 5-methyl-3-oxo-hexanoyl-ACP:NADP+ oxidoreductase (EC 1.1.1.0), encoded by MYCCH_RS04530 and MYCCH_RS17985 and MYCCH_RS14645 and MYCCH_RS16670 and MYCCH_RS18165 and MYCCH_RS08485 and MYCCH_RS19875 and MYCCH_RS26700 and MYCCH_RS14460 and MYCCH_RS22125 and MYCCH_RS21265 and MYCCH_RS17740 and MYCCH_RS05275 and MYCCH_RS12095 and MYCCH_RS23990 and MYCCH_RS08405 and MYCCH_RS17970 and MYCCH_RS29110 and MYCCH_RS25405 and MYCCH_RS28800 and MYCCH_RS25755 and MYCCH_RS25935 and MYCCH_RS01105.
- 5-methyl-3-hydroxy-hexanoyl-ACP -> H2O + 5-methyl-trans-hex-2-enoyl-ACP in the cytosol. 5-methyl-3-hydroxy-hexanoyl-ACP hydro-lyase (EC 4.2.1.0), no gene assigned.